A KEGG organism pathway
Organism: Gleimia hominis (Prokaryotes > Bacteria > Actinomycetota > Gleimia)
The steps and any description are KEGG's general ones. This genome's genes are matched to them by orthology.

Reactions
2-Oxo-2,3-dihydrofuran-5-acetate => 3-Oxoadipate. 2-Oxo-2,3-dihydrofuran-5-acetate + H2O <=> 3-Oxoadipate (R02991, EC 3.1.1.24). Catalysed by 3-oxoadipate enol-lactonase: CJ187_002885.
3-Carboxy-cis,cis-muconate => 2-Carboxy-2,5-dihydro-5-oxofuran-2-acetate. 2-Carboxy-2,5-dihydro-5-oxofuran-2-acetate <=> 3-Carboxy-cis,cis-muconate (R03307, EC 5.5.1.2). Catalysed by 3-carboxy-cis,cis-muconate cycloisomerase: CJ187_007700.

This pathway is Degradation of aromatic compounds - Gleimia hominis.
KEGG pathway ghm01220
Class: Pathway map
